2015_04_24_model (marichards/methanococcus): Glyoxylate and dicarboxylate metabolism
Organism: an organism or community that the file does not name
3 reactions and 2 genes.
The model file names no subsystems; reactions are grouped by the subsystem or pathway that their identifiers have in BiGG, VMH, KEGG or MetaCyc, so a group may be only a fragment of its pathway.

1. R-Tartrate hydro-lyase, EC 4.2.1.32, 4.2.1.81
   Tartrate => H2O + Oxaloacetate  (cytosol)
   Genes: mmp1548 or mmp0130
   KEGG R00339

2. glycolaldehyde:NAD+ oxidoreductase, EC 1.2.1.21
   H2O + NAD + Glycolaldehyde => 2 H + NADH + Glycolate  (cytosol)
   KEGG R01333

3. Glycolate:NAD+ oxidoreductase, EC 1.1.1.26, 1.1.1.29
   NAD + Glycolate <=> H + NADH + Glyoxalate  (cytosol)
   KEGG R00717